Path2Models BMID000000140860: Reactions with no subsystem (part 1 of 6)
Organism: Myxococcus xanthus (strain DK 1622)
774 reactions and 760 genes.

- H2O + cystathionine <-> homocysteine zwitterion + NH4(+) + pyruvate in the intracellular. Cystathionine L-homocysteine-lyase (deaminating) (EC 4.4.1.8), encoded by MXAN_RS04660.
- H(+) + NH4(+) + acryloyl-CoA(4-) <-> H(+) + β-alanyl-CoA in the intracellular. MNXR37037_i (EC 4.3.1.6), encoded by MetaCyc_GIWU_4349_MONOMER.
- H2O + monocarboxylic acid amide <-> H(+) + NH4(+) + fatty acid anion in the intracellular. Monocarboxylic acid amide amidohydrolase (EC 3.5.1.4), encoded by MetaCyc_GIWU_2828_MONOMER or MetaCyc_GIWU_3535_MONOMER or MetaCyc_GIWU_4803_MONOMER.
- H2O + aldehyde + NADP(+) <-> 2 H(+) + NADPH + fatty acid anion in the intracellular. aldehyde:NADP+ oxidoreductase (EC 1.2.1.4, 1.2.1.5), encoded by MetaCyc_GIWU_601_MONOMER or MetaCyc_GIWU_619_MONOMER or MetaCyc_GIWU_620_MONOMER or MetaCyc_GIWU_2304_MONOMER or MetaCyc_GIWU_2817_MONOMER or MetaCyc_GIWU_5004_MONOMER or MetaCyc_GIWU_6158_MONOMER or MetaCyc_GIWU_6923_MONOMER.
- H(+) + fatty acid anion + phosphate <-> acyl monophosphate + H2O in the intracellular. Acyl phosphate phosphohydrolase (EC 3.6.1.7), encoded by MetaCyc_GIWU_5596_MONOMER.
- H2O + acyl-CoA <-> H(+) + CoA + fatty acid anion in the intracellular. Acyl-CoA hydrolase (EC 3.1.2.18, 3.1.2.19, 3.1.2.20), encoded by MetaCyc_GIWU_3796_MONOMER.
- H(+) + fatty acid anion + a primary alcohol <-> carboxylic ester + H2O in the intracellular. Carboxylic-ester hydrolase (EC 3.1.1.1), encoded by MetaCyc_GIWU_1163_MONOMER or MetaCyc_GIWU_1636_MONOMER or MetaCyc_GIWU_5214_MONOMER.
- NH4(+) + hydrogen peroxide + pyruvate <-> D-alanine zwitterion + H2O + dioxygen in the intracellular. D-alanine:oxygen oxidoreductase (deaminating) (EC 1.4.3.19, 1.4.3.3), encoded by MetaCyc_GIWU_4195_MONOMER.
- D-alanine zwitterion + N-Acetyl-D-glucosaminyl-N-acetylmuramoyl-L-Ala-D-glutamyl-6-carboxy-L-lysine <-> N-Acetyl-D-glucosaminyl-N-acetylmuramoyl-L-Ala-D-glutamyl-6-carboxy-L-lysyl-D-alanine + H2O in the intracellular. MNXR19855_i (EC 3.4.17.13), encoded by MetaCyc_GIWU_1892_MONOMER.
- H2O + L-alanyl-gamma-D-glutamyl-meso-diaminopimelate-D-alanine <-> L-alanyl-gamma-D-glutamyl-meso-diaminopimelate + D-alanine zwitterion in the intracellular. MNXR26737_i (EC 3.4.17.13), encoded by MetaCyc_GIWU_1892_MONOMER.
- D-alanine zwitterion + UDP-N-acetylmuramoyl-L-alanyl-D-glutamyl-meso-2,6-diaminoheptanedioate-D-alanine(4-) <-> UDP-N-acetylmuramoyl-L-alanyl-D-glutamyl-6-carboxy-L-lysyl-D-alanyl-D-alanine + H2O in the intracellular. UDP-N-acetylmuramoyl-L-alanyl-D-glutamyl-6-carboxy-L-lysyl-D-alanyl-D-alanine carboxypeptidase (EC 3.4.17.8), encoded by MetaCyc_GIWU_3103_MONOMER or MetaCyc_GIWU_3372_MONOMER.
- UDP-N-acetylmuramoyl-L-alanyl-D-glutamyl-6-carboxy-L-lysyl-D-alanyl-D-alanine + trans,octacis-decaprenyl phosphate <-> N-acetylmuramoyl-pentapeptide-diphospho-decaprenol + UMP(2-) in the intracellular. MNXR62269_i (EC 2.7.8.-), encoded by MetaCyc_GIWU_5565_MONOMER.
- H(+) + N-acetylglucosamine--N-acetylmuramyl-(pentapeptide) pyrophosphoryl-decaprenol + UDP <-> N-acetylmuramoyl-pentapeptide-diphospho-decaprenol + UDP-N-acetyl-alpha-D-glucosamine(2-) in the intracellular. MNXR62270_i (EC 2.4.1.227), encoded by MetaCyc_GIWU_5562_MONOMER.
- UDP-N-acetyl-alpha-D-glucosamine(2-) + ditrans,octacis-undecaprenyl phosphate <-> N-acetyl-D-glucosaminyldiphospho-ditrans,octacis-undecaprenol + UMP(2-) in the intracellular. UDP-N-acetyl-D-glucosamine:undecaprenyl-phosphate N-acetyl-D-glucosamine phosphotransferase (EC 2.7.8.33), encoded by MetaCyc_GIWU_1031_MONOMER.
- ditrans,octacis-undecaprenyl phosphate + UDP-N-acetylmuramoyl-L-alanyl-γ-D-glutamyl-L-lysyl-D-alanine <-> N-acetylmuramoyl-L-alanyl-γ-D-glutamyl-L-lysyl- D-alanyl-diphosphoundecaprenol + UMP(2-) in the intracellular. MNXR37391_i (EC 2.7.8.13), encoded by MetaCyc_GIWU_5565_MONOMER.
- H(+) + N-acetylmuramoyl-L-alanyl-D-glutamyl-L-lysyl-D-alanine-diphosphoundecaprenyl-N-acetylglucosamine + UDP <-> N-acetylmuramoyl-L-alanyl-γ-D-glutamyl-L-lysyl- D-alanyl-diphosphoundecaprenol + UDP-N-acetyl-alpha-D-glucosamine(2-) in the intracellular. MNXR62354_i (EC 2.4.1.227), encoded by MetaCyc_GIWU_5562_MONOMER.
- UDP-N-acetyl-alpha-D-glucosamine(2-) + an (3R)-3-hydroxymyristoyl-[acp] <-> UDP-3-O-[(3R)-3-hydroxytetradecanoyl]-N-acetyl-alpha-D-glucosamine + holo-[acyl-carrier protein] in the intracellular. MNXR38095_i (EC 2.3.1.129), encoded by MetaCyc_GIWU_4688_MONOMER.
- sn-glycerol 3-phosphate(2-) + acyl-[acyl-carrier protein] <-> 1-acyl-sn-glycerol 3-phosphate + holo-[acyl-carrier protein] in the intracellular. acyl-ACP:sn-glycerol-3-phosphate 1-O-acyltransferase (EC 2.3.1.15), encoded by MetaCyc_GIWU_4737_MONOMER.
- a 1,2-diacylglycerol-3-phosphate + holo-[acyl-carrier protein] <-> 1-acyl-sn-glycerol 3-phosphate + acyl-[acyl-carrier protein] in the intracellular. acyl-ACP:1-acyl-sn-glycerol-3-phosphate 2-O-acyltransferase (EC 2.3.1.51), encoded by MetaCyc_GIWU_943_MONOMER or MetaCyc_GIWU_3302_MONOMER or MetaCyc_GIWU_3936_MONOMER or MetaCyc_GIWU_5536_MONOMER.
- a 1,2-diacylglycerol-3-phosphate + holo-[acyl-carrier protein] <-> 1-acyl-sn-glycerol 3-phosphate + a 2,3,4-saturated fatty acyl-[acp] in the intracellular. MNXR63931_i (EC 2.3.1.51), no gene assigned.
- H(+) + a trans-2-enoyl-[acyl-carrier protein] + NADPH <-> NADP(+) + a 2,3,4-saturated fatty acyl-[acp] in the intracellular. MNXR20331_i (EC 1.3.1.10), encoded by MetaCyc_GIWU_1560_MONOMER.
- CO(2) + a 3-oxoacyl-[acp] + holo-[acyl-carrier protein] <-> a 2,3,4-saturated fatty acyl-[acp] + a malonyl-[acp] in the intracellular. MNXR36837_i (EC 2.3.1.41), encoded by MetaCyc_GIWU_211_MONOMER or MetaCyc_GIWU_841_MONOMER or MetaCyc_GIWU_6344_MONOMER or MetaCyc_GIWU_1560_MONOMER or MetaCyc_GIWU_6349_MONOMER.
- H(+) + NADH(2-) + a trans-2-enoyl-[acyl-carrier protein] <-> a 2,3,4-saturated fatty acyl-[acp] + NAD(+) in the intracellular. MNXR20330_i (EC 1.3.1.9), no gene assigned.
- H2O + prop-2-ynal + NAD(+) <-> 2 H(+) + NADH(2-) + propynoate in the intracellular. 2-Propyn-1-al:NAD+ oxidoreductase (EC 1.2.1.3), encoded by MXAN_RS03035 or MXAN_RS03040 or adh.
- CoA + pyruvate + NAD(+) <-> NADH(2-) + CO(2) + acetyl-CoA(4-) in the intracellular. pyruvate:NAD+ 2-oxidoreductase (CoA-acetylating) (EC 1.2.1.-, 1.2.1.51, 1.2.4.1, 1.8.1.4, 2.3.1.12), encoded by MXAN_RS01365 or pdhA or MXAN_RS12905 or MXAN_RS12910 or MXAN_RS20475 or lpdA or MetaCyc_GIWU_4183_MONOMER.
- acetyl-CoA(4-) + Carboxybiotin-carboxyl-carrier protein <-> malonyl-CoA(5-) + Holo-[carboxylase] in the intracellular. Acetyl-CoA:carbon-dioxide ligase (ADP-forming) (EC 6.4.1.2), encoded by accD or MXAN_RS19640 or MXAN_RS27110 or accC or accB.
- ATP + bicarbonate + Holo-[carboxylase] <-> Carboxybiotin-carboxyl-carrier protein + ADP + phosphate in the intracellular. biotin-carboxyl-carrier-protein:carbon-dioxide ligase (ADP-forming) (EC 6.3.4.14), encoded by MXAN_RS27110 or accC or accD or MXAN_RS19640 or accB.
- H(+) + CoA + dTDP-4-acetamido-4,6-dideoxy-D-galactose <-> dTDP-4-amino-4,6-dideoxy-D-galactose + acetyl-CoA(4-) in the intracellular. TDPFUCACTRANS-RXN.c (EC 2.3.1.-, 2.3.1.210), no gene assigned.
- dTDP-4-amino-4,6-dideoxy-D-galactose + 2-oxoglutarate <-> dTDP-4-dehydro-6-deoxy-alpha-D-glucose + L-glutamate in the intracellular. dTDP-4-amino-4,6-dideoxy-D-galactose:2-oxoglutarate aminotransferase (EC 2.6.1.-, 2.6.1.59), no gene assigned.
- ATP + alpha-N-peptidyl-L-glutamate + L-glutamate <-> a [protein] α-L-glu-α-L-glu + ADP + phosphate in the intracellular. MNXR38010_i (EC 6.3.2.-), encoded by MetaCyc_GIWU_347_MONOMER.
- H(+) + 2-oxoglutarate + an aminated amine donor <-> L-glutamate + a deaminated amine donor in the intracellular. MNXR62712_i (EC 2.6.1.-), no gene assigned.
- 3 H(+) + NH4(+) + 2 reduced ferredoxin + 2-oxoglutarate <-> 2 oxidized ferredoxin + H2O + L-glutamate in the intracellular. L-glutamate:ferredoxin oxidoreductase (deaminating) (EC 1.4.7.1), encoded by MetaCyc_GIWU_3884_MONOMER or MetaCyc_GIWU_3885_MONOMER.
- CO(2) + 2 reduced ferredoxin + succinyl-CoA <-> CoA + 2 oxidized ferredoxin + 2-oxoglutarate in the intracellular. MNXR61480_i (EC 1.2.7.3), no gene assigned.
- CoA + 2-oxoglutarate + NAD(+) <-> NADH(2-) + CO(2) + succinyl-CoA(5-) in the intracellular. 2-Oxoglutarate dehydrogenase complex (EC 1.2.1.52, 1.2.4.2, 1.8.1.4, 2.3.1.61), encoded by MXAN_RS01365 or lpdA or MXAN_RS29280 or odhB.
- H(+) + 3-methyl-2-oxobutanoate + Enzyme N6-(lipoyl)lysine <-> CO(2) + [Dihydrolipoyllysine-residue (2-methylpropanoyl)transferase] S-(2-methylpropanoyl)dihydrolipoyllysine in the intracellular. 3-methyl-2-oxobutanoate:[dihydrolipoyllysine-residue (2-methylpropanoyl)transferase] lipoyllysine 2-oxidoreductase (decarboxylating, acceptor-2-methylpropanoylating) (EC 1.2.4.4), encoded by MXAN_RS22140 or MXAN_RS22145.
- H(+) + (S)-3-methyl-2-oxovalerate + Enzyme N6-(lipoyl)lysine <-> CO(2) + [Dihydrolipoyllysine-residue (2-methylpropanoyl)transferase] S-(2-methylbutanoyl)dihydrolipoyllysine in the intracellular. (S)-3-Methyl-2-oxopentanoate:[dihydrolipoyllysine-residue (2-methylpropanoyl)transferase] lipoyllysine 2-oxidoreductase (decarboxylating, acceptor-2-methylpropanoylating) (EC 1.2.4.4), encoded by MXAN_RS22140 or MXAN_RS22145.
- H(+) + 4-methyl-2-oxopentanoate + Enzyme N6-(lipoyl)lysine <-> CO(2) + [Dihydrolipoyllysine-residue (2-methylpropanoyl)transferase] S-(3-methylbutanoyl)dihydrolipoyllysine in the intracellular. 4-methyl-2-oxopentanoate:[dihydrolipoyllysine-residue (2-methylpropanoyl)transferase] lipoyllysine 2-oxidoreductase (decarboxylating, acceptor-2-methylpropanoylating) (EC 1.2.4.4), encoded by MXAN_RS22140 or MXAN_RS22145.
- 2 H(+) + 2-oxoglutarate + Enzyme N6-(lipoyl)lysine <-> CO(2) + [Dihydrolipoyllysine-residue succinyltransferase] S-succinyldihydrolipoyllysine in the intracellular. 2-oxoglutarate:[dihydrolipoyllysine-residue succinyltransferase]-lipoyllysine 2-oxidoreductase (decarboxylating, acceptor-succinylating) (EC 1.2.4.2), encoded by MXAN_RS01365 or lpdA or MXAN_RS29280 or odhB.
- NAD(+) + (2R,3S)-3-isopropylmalate(2-) <-> NADH(2-) + CO(2) + 4-methyl-2-oxopentanoate in the intracellular. RXN-13158.c (EC 1.1.1.85), encoded by MXAN_RS06195 or MetaCyc_GIWU_1270_MONOMER.
- H(+) + CO(2) + adenine + succinate(2-) + formaldehyde <-> N1-methyladenine + 2-oxoglutarate + dioxygen in the intracellular. MNXR24375_i (EC 1.14.11.33), encoded by MetaCyc_GIWU_5894_MONOMER.
- 2 H(+) + a [2-oxoglutarate dehydrogenase E2 protein] N6-lipoyl-L-lysine + 2-oxoglutarate <-> a [2-oxoglutarate dehydrogenase E2 protein] N6-S-succinyldihydrolipoyl-L-lysine + CO(2) in the intracellular. MNXR19607_i (EC 1.2.4.2), encoded by MetaCyc_GIWU_5991_MONOMER.
- H(+) + a [2-oxoglutarate dehydrogenase E2 protein] N6-dihydrolipoyl-L-lysine + succinyl-CoA <-> CoA + a [2-oxoglutarate dehydrogenase E2 protein] N6-S-succinyldihydrolipoyl-L-lysine in the intracellular. MNXR63852_i (EC 2.3.1.61), encoded by MetaCyc_GIWU_5992_MONOMER.
- 2 H(+) + L-2-amino-3-oxobutanoate <-> ammonioacetone + CO(2) in the intracellular. R03758 (EC 1.1.1.103), no gene assigned.
- 3 H(+) + 3 malonyl-CoA + (E)-cinnamoyl-CoA(4-) <-> 4 CoA + 4 CO(2) + pinosylvin in the intracellular. MNXR62069_i (EC 2.3.1.146), encoded by MetaCyc_GIWU_6581_MONOMER.
- 3 H(+) + 4-coumaroyl-CoA + 3 malonyl-CoA <-> 4 CoA + trans-resveratrol + 4 CO(2) in the intracellular. MNXR63606_i (EC 2.3.1.95), encoded by MetaCyc_GIWU_6581_MONOMER.
- 3 H(+) + 4-coumaroyl-CoA + 3 malonyl-CoA <-> 4 CoA + 2',4,4',6'-tetrahydroxychalcone + 3 CO(2) in the intracellular. MNXR62047_i (EC 2.3.1.74), encoded by MetaCyc_GIWU_6581_MONOMER.
- 2 H(+) + 2-Methyl-4-amino-5-hydroxymethylpyrimidine diphosphate + (R,Z)- 2-(2-carboxy-4-methylthiazol-5(2H)-ylidene)ethyl phosphate <-> diphosphate(3-) + CO(2) + thiamine(1+) monophosphate(2-) in the intracellular. MNXR62641_i (EC 2.5.1.3), encoded by MetaCyc_GIWU_3239_MONOMER or MetaCyc_GIWU_5051_MONOMER.
- 4 H(+) + 4-coumaroyl-CoA + NADPH + 3 malonyl-CoA <-> 4 CoA + 3 CO(2) + isoliquiritigenin + H2O + NADP(+) in the intracellular. MNXR63205_i (EC 2.3.1.170), encoded by MetaCyc_GIWU_6581_MONOMER.
- 2 H(+) + 2-Methyl-4-amino-5-hydroxymethylpyrimidine diphosphate + 2-(2-carboxy-4-methylthiazol-5-yl)ethyl phosphate <-> diphosphate(3-) + CO(2) + thiamine(1+) monophosphate(2-) in the intracellular. MNXR62640_i (EC 2.5.1.3), encoded by MetaCyc_GIWU_3239_MONOMER or MetaCyc_GIWU_5051_MONOMER.
- 3 H(+) + p-dihydrocoumaroyl-CoA + 3 malonyl-CoA <-> 4 CoA + 3 CO(2) + phloretin in the intracellular. MNXR62387_i (EC 2.3.1.-), encoded by MetaCyc_GIWU_6581_MONOMER.
- 3 H(+) + 3 malonyl-CoA + (E)-cinnamoyl-CoA(4-) <-> 4 CoA + 3 CO(2) + pinocembrin chalcone in the intracellular. MNXR63361_i (EC 2.3.1.-), encoded by MetaCyc_GIWU_6581_MONOMER.
- H(+) + 2 malonyl-CoA + isovaleryl-CoA <-> 3 CoA + 2 CO(2) + 6-isobutyl-4-hydroxy-2-pyrone in the intracellular. MNXR63397_i (EC 2.3.1.-), encoded by MetaCyc_GIWU_6581_MONOMER.
- H(+) + glycine + succinyl-CoA <-> CoA + CO(2) + 5-aminolevulinate in the intracellular. MNXR61836_i (EC 2.3.1.37), encoded by MetaCyc_GIWU_830_MONOMER.
- D-threo-isocitrate(3-) + NADP(+) <-> CO(2) + 2-oxoglutarate + NADPH in the intracellular. MNXR3069_i (EC 1.1.1.42), encoded by MetaCyc_GIWU_3506_MONOMER.
- H(+) + 2-oxoglutarate <-> CO(2) + 4-oxobutanoate in the intracellular. 2-Oxoglutarate carboxy-lyase (EC 4.1.1.71), encoded by MetaCyc_GIWU_3497_MONOMER.
- a 3-oxo-glutaryl-[acp] methyl ester + CoA + CO(2) <-> a malonyl-[acp] + malonyl-CoA methyl ester in the intracellular. MNXR62388_i (EC 2.3.1.180), no gene assigned.
- a 3-oxo-cis-vaccenoyl-[acp] + CO(2) + holo-[acyl-carrier protein] <-> a palmitoleoyl-[acp] + a malonyl-[acp] in the intracellular. MNXR36778_i (EC 2.3.1.179), no gene assigned.
- H(+) + a trans-Δ3-cis-Δ9-hexadecenoyl-[acp] + NADPH <-> NADP(+) + a palmitoleoyl-[acp] in the intracellular. MNXR20971_i (EC 1.3.1.10), encoded by MetaCyc_GIWU_5990_MONOMER.
- H2O + a palmitoleoyl-[acp] <-> H(+) + holo-[acyl-carrier protein] + palmitoleate in the intracellular. MNXR37888_i (EC 3.1.2.14), no gene assigned.
- H(+) + cis-vaccenate + holo-[acyl-carrier protein] <-> a cis-vaccenoyl-[acp] + H2O in the intracellular. MNXR37890_i (EC 3.1.2.14), no gene assigned.
- H(+) + a cis-vaccen-2-enoyl-[acp] + NADPH <-> a cis-vaccenoyl-[acp] + NADP(+) in the intracellular. MNXR23894_i, no gene assigned.
- (4S)-4-hydroxy-2,3,4,5-tetrahydro-(2S)-dipicolinate + NADPH + H(+) <-> (S)-2,3,4,5-tetrahydrodipicolinate(2-) + NADP(+) + H2O in the intracellular. RXN-14014, encoded by MetaCyc_GIWU_5884_MONOMER.
- H(+) + 2-hexenal + NADPH <-> trans-2-hexenol + NADP(+) in the intracellular. MNXR22055_i (EC 1.1.1.-), no gene assigned.
- H(+) + an enoylpimelyl-[acp] methyl ester + NADPH <-> a pimelyl-[acp] methyl ester + NADP(+) in the intracellular. MNXR21512_i (EC 1.3.1.10), encoded by MetaCyc_GIWU_5990_MONOMER.
- H(+) + a pimelyl-[acp] + methanol <-> a pimelyl-[acp] methyl ester + H2O in the intracellular. MNXR21513_i (EC 3.1.1.85), no gene assigned.
- a (1'-hydroxy-3',5'-dioxo-2'-(3''-oxobutanoyl)cyclohexyl)-3,5-dioxohexanethioate-[PKS-acp] + NADPH <-> a (1',5'-dihydroxy-3'-oxo-2'-(3''-oxobutanoyl)cyclohexyl)-3,5-dioxohexanethioate-[PKS-acp] + NADP(+) in the intracellular. MNXR24381_i (EC 1.3.1.-), encoded by MetaCyc_GIWU_299_MONOMER or MetaCyc_GIWU_386_MONOMER or MetaCyc_GIWU_672_MONOMER or MetaCyc_GIWU_689_MONOMER or MetaCyc_GIWU_1086_MONOMER or MetaCyc_GIWU_1743_MONOMER or MetaCyc_GIWU_2115_MONOMER or MetaCyc_GIWU_3970_MONOMER or MetaCyc_GIWU_6124_MONOMER or MetaCyc_GIWU_6429_MONOMER or MetaCyc_GIWU_6980_MONOMER.
- H(+) + a trans-Δ3-cis-Δ7-tetradecenoyl-[acp] + NADPH <-> a cis-Δ7-tetradecenoyl-[acp] + NADP(+) in the intracellular. MNXR20967_i (EC 1.3.1.10), encoded by MetaCyc_GIWU_5990_MONOMER.
- a 3-oxo-cis-Δ9-hexadecenoyl-[acp] + CO(2) + holo-[acyl-carrier protein] <-> a cis-Δ7-tetradecenoyl-[acp] + a malonyl-[acp] in the intracellular. MNXR37316_i (EC 2.3.1.41), encoded by MetaCyc_GIWU_4733_MONOMER or MetaCyc_GIWU_5825_MONOMER or MetaCyc_GIWU_6345_MONOMER or MetaCyc_GIWU_6350_MONOMER or MetaCyc_GIWU_7290_MONOMER.
- a 3-oxo-petroslinoyl-[acp] + CO(2) + holo-[acyl-carrier protein] <-> a Δ4-hexadecenoyl-[acp] + a malonyl-[acp] in the intracellular. MNXR37790_i, no gene assigned.
- H(+) + holo-[acyl-carrier protein] + malonyl-CoA <-> CoA + a malonyl-[acp] in the intracellular. MNXR62017_i (EC 2.3.1.39), encoded by MetaCyc_GIWU_1560_MONOMER or MetaCyc_GIWU_3909_MONOMER or MetaCyc_GIWU_4736_MONOMER.
- a cis-Δ3-decenoyl-[acp] + a malonyl-[acp] <-> a 3-oxo-cis-Δ5-dodecenoyl-[acp] + CO(2) + holo-[acyl-carrier protein] in the intracellular. MNXR37931_i, encoded by MetaCyc_GIWU_211_MONOMER or MetaCyc_GIWU_841_MONOMER or MetaCyc_GIWU_6344_MONOMER.
- H(+) + a 3-oxo-cis-Δ5-dodecenoyl-[acp] + NADPH <-> a 3R-hydroxy cis Δ5-dodecenoyl-[acp] + NADP(+) in the intracellular. MNXR24130_i (EC 1.1.1.100), encoded by MetaCyc_GIWU_6347_MONOMER or MetaCyc_GIWU_6348_MONOMER or MetaCyc_GIWU_6846_MONOMER or MetaCyc_GIWU_4735_MONOMER.
- a trans-Δ3-cis-Δ5-dodecenoyl-[acp] + H2O <-> a 3R-hydroxy cis Δ5-dodecenoyl-[acp] in the intracellular. MNXR24131_i (EC 4.2.1.59), encoded by MetaCyc_GIWU_4689_MONOMER or MetaCyc_GIWU_6342_MONOMER.
- H(+) + an enoylglutaryl-[acp] methyl ester + NADPH <-> a glutaryl-[acp] methyl ester + NADP(+) in the intracellular. MNXR21508_i (EC 1.3.1.10), encoded by MetaCyc_GIWU_5990_MONOMER.
- a 3-oxo-pimelyl-[acp] methyl ester + CO(2) + holo-[acyl-carrier protein] <-> a glutaryl-[acp] methyl ester + a malonyl-[acp] in the intracellular. MNXR37413_i (EC 2.3.1.41), encoded by MetaCyc_GIWU_6349_MONOMER.
- a cis-delta15-C34:1-[acp] + a malonyl-[acp] <-> a cis-delta17-3-oxo-C36:1-[acp] + CO(2) + holo-[acyl-carrier protein] in the intracellular. MNXR64084_i (EC 2.3.1.41), encoded by MetaCyc_GIWU_6349_MONOMER.
- H(+) + a cis-delta17-3-oxo-C36:1-[acp] + NADPH <-> a cis-delta17-3-hydroxyC36:1-[acp] + NADP(+) in the intracellular. MNXR64086_i (EC 1.1.1.100), encoded by MetaCyc_GIWU_6347_MONOMER or MetaCyc_GIWU_6348_MONOMER or MetaCyc_GIWU_6846_MONOMER.
- H(+) + a trans-2-enoyl-[acyl-carrier protein] + NADPH <-> NADP(+) + acyl-[acyl-carrier protein] in the intracellular. Acyl-[acyl-carrier protein]:NADP+ oxidoreductase (EC 1.3.1.10, 1.3.1.39), encoded by MetaCyc_GIWU_5990_MONOMER.
- acyl-[acyl-carrier protein] + a reduced flavodoxin + dioxygen <-> a 7-hydroxy-long-chain acyl-[acp]: + an oxidized flavodoxin + H2O in the intracellular. RXN-13835, no gene assigned.
- 7-oxoheptanoyl-[acyl-carrier-protein]: + an oxidized flavodoxin + H2O <-> a pimelyl-[acp] + a reduced flavodoxin + H(+) in the intracellular. RXN-13837, no gene assigned.
- acyl-[acyl-carrier protein] + 2 a reduced flavodoxin + 3 dioxygen <-> a pimelyl-[acp] + an n-alkanal + 2 an oxidized flavodoxin + 3 H2O + H(+) in the intracellular. RXN-13834, no gene assigned.
- H(+) + a pimelyl-[acp] + L-alanine zwitterion <-> 8-amino-7-oxononanoic acid zwitterion + CO(2) + holo-[acyl-carrier protein] in the intracellular. MNXR37414_i (EC 2.3.1.47), encoded by MetaCyc_GIWU_830_MONOMER or MetaCyc_GIWU_1245_MONOMER.
- H(+) + UDP-2,3-bis(3-hydroxytetradecanoyl)-D-glucosamine(2-) + holo-[acyl-carrier protein] <-> UDP-3-O-[(3R)-3-hydroxytetradecanoyl]-D-glucosamine(1-) + an (3R)-3-hydroxymyristoyl-[acp] in the intracellular. MNXR38093_i (EC 2.3.1.191), encoded by MetaCyc_GIWU_4690_MONOMER.
- H(+) + NADPH + a 3-oxo-myristoyl-[acp] <-> NADP(+) + an (3R)-3-hydroxymyristoyl-[acp] in the intracellular. MNXR23878_i (EC 1.1.1.100), encoded by MetaCyc_GIWU_6347_MONOMER or MetaCyc_GIWU_6348_MONOMER or MetaCyc_GIWU_6846_MONOMER.
- H2O + a trans tetradec-2-enoyl-[acp] <-> an (3R)-3-hydroxymyristoyl-[acp] in the intracellular. MNXR23879_i (EC 4.2.1.59), encoded by MetaCyc_GIWU_6346_MONOMER.
- a stearoyl-[acp] + NADP(+) <-> a trans-octadec-2-enoyl-[acp] + NADPH + H(+) in the intracellular. RXN3O-5293, encoded by MetaCyc_GIWU_1560_MONOMER.
- a trans-octadec-2-enoyl-[acp] + H2O <-> a (R)-3-hydroxystearoyl-[acp] in the intracellular. MNXR23933_i (EC 4.2.1.59), no gene assigned.
- H(+) + a 3-oxo-stearoyl-[acp] + NADPH <-> a (R)-3-hydroxystearoyl-[acp] + NADP(+) in the intracellular. MNXR23932_i (EC 1.1.1.100), encoded by MetaCyc_GIWU_6347_MONOMER or MetaCyc_GIWU_6348_MONOMER or MetaCyc_GIWU_6846_MONOMER.
- H(+) + a trans-Δ3-cis-Δ5-dodecenoyl-[acp] + NADPH <-> a cis-Δ5-dodecenoyl-[acp] + NADP(+) in the intracellular. MNXR24132_i (EC 1.3.1.10), encoded by MetaCyc_GIWU_5990_MONOMER.
- a 3-oxo-cis-Δ7-tetradecenoyl-[acp] + CO(2) + holo-[acyl-carrier protein] <-> a cis-Δ5-dodecenoyl-[acp] + a malonyl-[acp] in the intracellular. MNXR37315_i (EC 2.3.1.41), encoded by MetaCyc_GIWU_4733_MONOMER or MetaCyc_GIWU_5825_MONOMER or MetaCyc_GIWU_6345_MONOMER or MetaCyc_GIWU_6350_MONOMER or MetaCyc_GIWU_7290_MONOMER or MetaCyc_GIWU_6349_MONOMER.
- CoA + CO(2) + an acetoacetyl-[acp] <-> acetyl-CoA(4-) + a malonyl-[acp] in the intracellular. MNXR19386_i (EC 2.3.1.180), encoded by MetaCyc_GIWU_211_MONOMER or MetaCyc_GIWU_841_MONOMER or MetaCyc_GIWU_4733_MONOMER or MetaCyc_GIWU_6344_MONOMER or MetaCyc_GIWU_7290_MONOMER.
- a cis-delta17-C36:1-[acp] + a malonyl-[acp] <-> a cis-delta19-3-oxo-C38:1-[acp] + CO(2) + holo-[acyl-carrier protein] in the intracellular. MNXR64009_i (EC 2.3.1.41), encoded by MetaCyc_GIWU_6349_MONOMER.
- H(+) + a cis-delta19-3-oxo-C38:1-[acp] + NADPH <-> a cis-delta19-3-hydroxyC38:1-[acp] + NADP(+) in the intracellular. MNXR64012_i (EC 1.1.1.100), encoded by MetaCyc_GIWU_6347_MONOMER or MetaCyc_GIWU_6348_MONOMER or MetaCyc_GIWU_6846_MONOMER.
- H(+) + H(+) + apo-4'-lycopenoate + NADPH <-> apo-4'-lycopenal + H2O + NADP(+) in the intracellular. MNXR62516_i (EC 1.2.1.-), encoded by MetaCyc_GIWU_601_MONOMER or MetaCyc_GIWU_619_MONOMER or MetaCyc_GIWU_620_MONOMER or MetaCyc_GIWU_2304_MONOMER or MetaCyc_GIWU_2817_MONOMER or MetaCyc_GIWU_5004_MONOMER or MetaCyc_GIWU_6158_MONOMER or MetaCyc_GIWU_6923_MONOMER.
- H(+) + oxalatosuccinate(3-) + NADPH <-> D-threo-isocitrate(3-) + NADP(+) in the intracellular. MNXR5632_i (EC 1.1.1.-, 1.1.1.42), encoded by MetaCyc_GIWU_3506_MONOMER.
- H2O + cis-aconitate(3-) <-> D-threo-isocitrate(3-) in the intracellular. MNXR444_i (EC 4.2.1.3), encoded by MetaCyc_GIWU_1350_MONOMER.
- citrate <-> D-threo-isocitrate(3-) in the intracellular. RXN-14047, encoded by MetaCyc_GIWU_1350_MONOMER.
- D-threo-isocitrate(3-) <-> succinate(2-) + glyoxylate in the intracellular. MNXR3074_i (EC 4.1.3.1), encoded by MetaCyc_GIWU_6391_MONOMER.
- H2O + N-ethylglycine zwitterion + dioxygen <-> hydrogen peroxide + glyoxylate + ethylamine in the intracellular. N-ethylglycine:oxygen oxidoreductase (deaminating) (EC 1.4.3.19), encoded by MetaCyc_GIWU_4195_MONOMER.
- H2O + sarcosine + dioxygen <-> hydrogen peroxide + methylammonium + glyoxylate in the intracellular. sarcosine:oxygen oxidoreductase (deaminating) (EC 1.4.3.19), encoded by MetaCyc_GIWU_3930_MONOMER or MetaCyc_GIWU_4195_MONOMER.
- H(+) + 2-iminoacetate + H2O <-> NH4(+) + glyoxylate in the intracellular. MNXR62931_i (EC 1.4.3.19), no gene assigned.
- 2 H2O + acetyl-CoA(4-) <-> 5 H(+) + CoA + glyoxylate in the intracellular. MNXR22522_i, no gene assigned.
- 2 H(+) + carbamoyl phosphate(2-) + 2 ADP + phosphate <-> NH4(+) + 2 ATP + bicarbonate in the intracellular. R07641 (EC 6.3.4.16, 6.3.5.5), encoded by MetaCyc_GIWU_3358_MONOMER or MetaCyc_GIWU_3481_MONOMER.
- H(+) + NADH(2-) + bicarbonate + propanoyl-CoA <-> CoA + H2O + 2-methyl-3-oxopropanoate + NAD(+) in the intracellular. MNXR61460_i (EC 1.2.1.27), encoded by MetaCyc_GIWU_117_MONOMER.
- 3 H(+) + 2 NADH(2-) + L-histidine zwitterion <-> L-histidinol(1+) + H2O + 2 NAD(+) in the intracellular. L-Histidinol:NAD+ oxidoreductase (EC 1.1.1.23), encoded by hisD or MetaCyc_GIWU_4193_MONOMER.
- H(+) + NADH(2-) + isobutyraldehyde <-> isobutanol + NAD(+) in the intracellular. MNXR22890_i (EC 1.1.1.1), encoded by MetaCyc_GIWU_451_MONOMER or MetaCyc_GIWU_2857_MONOMER or MetaCyc_GIWU_5587_MONOMER or MetaCyc_GIWU_6744_MONOMER or MetaCyc_GIWU_7031_MONOMER.
- H(+) + NADH(2-) + 3-indoleglycolaldehyde <-> NAD(+) + indole-3-glycol in the intracellular. MNXR22689_i (EC 1.1.1.1), encoded by MetaCyc_GIWU_451_MONOMER or MetaCyc_GIWU_2857_MONOMER or MetaCyc_GIWU_5587_MONOMER or MetaCyc_GIWU_6744_MONOMER or MetaCyc_GIWU_7031_MONOMER.
- H2O + 2 NAD(+) + UDP-N-acetyl-alpha-D-mannosamine <-> 3 H(+) + 2 NADH(2-) + UDP-N-acetyl-beta-D-mannosaminouronate in the intracellular. MNXR64215_i (EC 1.1.1.-), no gene assigned.
- H(+) + UDP + beta-D-ManNAcA-(1->4)-alpha-D-GlcNAc-1-diphospho-ditrans,octacis-undecaprenol <-> N-acetyl-D-glucosaminyldiphospho-ditrans,octacis-undecaprenol + UDP-N-acetyl-beta-D-mannosaminouronate in the intracellular. MNXR56888_i (EC 2.4.1.180), no gene assigned.
- H(+) + NADH(2-) + 3-oxo-fatty acyl-CoA(4-) <-> a (3S)-3-hydroxyacyl-CoA + NAD(+) in the intracellular. MNXR61444_i (EC 1.1.1.211, 1.1.1.35), encoded by MetaCyc_GIWU_2157_MONOMER or MetaCyc_GIWU_5100_MONOMER or MetaCyc_GIWU_5333_MONOMER.
- a (3R)-3-hydroxyacyl-CoA <-> a (3S)-3-hydroxyacyl-CoA in the intracellular. MNXR20609_i (EC 5.1.2.3), encoded by MetaCyc_GIWU_5333_MONOMER.
- H2O + a trans-2-enoyl-CoA <-> a (3S)-3-hydroxyacyl-CoA in the intracellular. MNXR20333_i (EC 4.2.1.17, 4.2.1.74), encoded by MetaCyc_GIWU_2675_MONOMER or MetaCyc_GIWU_2689_MONOMER or MetaCyc_GIWU_5551_MONOMER or MetaCyc_GIWU_6551_MONOMER or MetaCyc_GIWU_7094_MONOMER or MetaCyc_GIWU_2013_MONOMER or MetaCyc_GIWU_5507_MONOMER or MetaCyc_GIWU_5798_MONOMER.
- H(+) + NADH(2-) + 3-methylbutanal <-> isoamylol + NAD(+) in the intracellular. 3-Methylbutanol:NAD(P) oxidoreductase (EC 1.1.1.1, 1.1.1.265), encoded by MetaCyc_GIWU_451_MONOMER or MetaCyc_GIWU_2857_MONOMER or MetaCyc_GIWU_5587_MONOMER or MetaCyc_GIWU_6744_MONOMER or MetaCyc_GIWU_7031_MONOMER.
- phytol + NAD(+) <-> phytenal: C20H38O + NADH(2-) + H(+) in the intracellular. RXN66-478, encoded by MetaCyc_GIWU_451_MONOMER or MetaCyc_GIWU_2857_MONOMER or MetaCyc_GIWU_5587_MONOMER.
- H(+) + NADH(2-) + bicarbonate + propanoyl-CoA <-> CoA + H2O + NAD(+) + (S)-methylmalonate semialdehyde in the intracellular. MNXR62331_i (EC 1.2.1.27), no gene assigned.
- (R)-methylmalonate-semialdehyde <-> (S)-methylmalonate semialdehyde in the intracellular. RXN-14056, no gene assigned.
- H(+) + NADH(2-) + ketone <-> a secondary alcohol + NAD(+) in the intracellular. Secondary_alcohol:NAD+ oxidoreductase (EC 1.1.1.1, 1.1.1.-), encoded by MetaCyc_GIWU_451_MONOMER or MetaCyc_GIWU_2857_MONOMER or MetaCyc_GIWU_5587_MONOMER or MetaCyc_GIWU_6744_MONOMER or MetaCyc_GIWU_7031_MONOMER.
- H(+) + NADH(2-) + 3-methylthiopropanal <-> 3-methylthiopropanol + NAD(+) in the intracellular. MNXR22914_i (EC 1.1.1.1), encoded by MetaCyc_GIWU_451_MONOMER or MetaCyc_GIWU_2857_MONOMER or MetaCyc_GIWU_5587_MONOMER or MetaCyc_GIWU_6744_MONOMER or MetaCyc_GIWU_7031_MONOMER.
- H(+) + NADH(2-) + 3-methoxy-4-hydroxyphenylglycolaldehyde <-> 3-methoxy-4-hydroxyphenylglycol + NAD(+) in the intracellular. MNXR21100_i (EC 1.1.1.1), encoded by MetaCyc_GIWU_451_MONOMER or MetaCyc_GIWU_2857_MONOMER or MetaCyc_GIWU_5587_MONOMER or MetaCyc_GIWU_6744_MONOMER or MetaCyc_GIWU_7031_MONOMER.
- H2O + octanal + NAD(+) <-> 2 H(+) + NADH(2-) + octanoate in the intracellular. MNXR20704_i (EC 1.2.1.3), encoded by MetaCyc_GIWU_601_MONOMER or MetaCyc_GIWU_619_MONOMER or MetaCyc_GIWU_620_MONOMER or MetaCyc_GIWU_2304_MONOMER or MetaCyc_GIWU_2817_MONOMER or MetaCyc_GIWU_5004_MONOMER or MetaCyc_GIWU_6158_MONOMER or MetaCyc_GIWU_6923_MONOMER.
- 2 H(+) + AMP + NMNH <-> NADH(2-) + H2O in the intracellular. MNXR9877_i (EC 3.6.1.18, 3.6.1.22, 3.6.1.9), encoded by MetaCyc_GIWU_4267_MONOMER or MetaCyc_GIWU_4421_MONOMER or MetaCyc_GIWU_4973_MONOMER.
- H(+) + NADH(2-) + acetyl-CoA(4-) + NADPH + malonyl-CoA <-> CoA + CO(2) + acyl-CoA + NADP(+) + NAD(+) in the intracellular. MNXR61944_i (EC 2.3.1.86), encoded by MetaCyc_GIWU_1560_MONOMER.
- diphosphate(3-) + AMP + acyl-CoA <-> CoA + ATP + oleate in the intracellular. MNXR22988_i (EC 6.2.1.3), encoded by MetaCyc_GIWU_212_MONOMER or MetaCyc_GIWU_221_MONOMER or MetaCyc_GIWU_1515_MONOMER or MetaCyc_GIWU_2513_MONOMER or MetaCyc_GIWU_2932_MONOMER or MetaCyc_GIWU_3487_MONOMER or MetaCyc_GIWU_7085_MONOMER.
- 2 H2O + linoleate + an oxidized electron acceptor <-> AH2 + oleate + dioxygen in the intracellular. MNXR58323_i (EC 1.14.19.-, 1.14.19.6), encoded by MetaCyc_GIWU_313_MONOMER or MetaCyc_GIWU_333_MONOMER or MetaCyc_GIWU_626_MONOMER or MetaCyc_GIWU_1588_MONOMER or MetaCyc_GIWU_1640_MONOMER or MetaCyc_GIWU_1729_MONOMER or MetaCyc_GIWU_3360_MONOMER or MetaCyc_GIWU_3433_MONOMER or MetaCyc_GIWU_3464_MONOMER or MetaCyc_GIWU_3823_MONOMER or MetaCyc_GIWU_5421_MONOMER or MetaCyc_GIWU_5917_MONOMER or MetaCyc_GIWU_6005_MONOMER or MetaCyc_GIWU_6256_MONOMER or MetaCyc_GIWU_6896_MONOMER or MetaCyc_GIWU_7236_MONOMER.
- AH2 + fumarate(2-) <-> succinate(2-) + an oxidized electron acceptor in the intracellular. succinate:acceptor oxidoreductase (EC 1.3.99.1), encoded by MXAN_RS05145 or sdhA or sdhB or MXAN_RS25380 or MXAN_RS25390 or MXAN_RS25395 or MetaCyc_GIWU_1060_MONOMER or MetaCyc_GIWU_3509_MONOMER or MetaCyc_GIWU_5185_MONOMER or MetaCyc_GIWU_5188_MONOMER.